One subsystem of AGORA2 Escherichia coli 2730350, a genome-scale metabolic model of Escherichia coli 2730350, version 2.01: 4 reactions and 4 genes.

1. Dimethylallyltranstransferase, EC 2.5.1.1
   Dimethylallyl diphosphate + Isopentenyl diphosphate => Geranyl diphosphate + Diphosphate  (cytosol)
   Genes: (WP_000347235.1 or EC2730350_RS01960) and EC2730350_RS16665 and unknown genes
   Rhea 22411; KEGG R01658; MetaNetX MNXR97512

2. Geranyltranstransferase, EC 2.5.1.10
   Geranyl diphosphate + Isopentenyl diphosphate => Farnesyl diphosphate + Diphosphate  (cytosol)
   Genes: (EC2730350_RS16665 and unknown genes and (WP_000347235.1 or EC2730350_RS01960)) or (WP_000347235.1 or EC2730350_RS01960)
   Rhea 19364; KEGG R02003; MetaNetX MNXR99634

3. Farnesyltranstransferase, EC 2.5.1.29
   Farnesyl diphosphate + Isopentenyl diphosphate => 2-trans,6-trans,10-trans-geranylgeranyl diphosphate(3-) + Diphosphate  (cytosol)
   Genes: EC2730350_RS16665
   MetaNetX MNXR55435

4. Farnesyltranstransferase (Trans, Trans, Cis-Geranylgeranyl Diphosphate-Generating), EC 2.5.1.-
   Farnesyl diphosphate + Isopentenyl diphosphate => Diphosphate + trans,trans,cis-Geranylgeranyl diphosphate  (cytosol)
   Genes: EC2730350_RS00800
   MetaNetX MNXR99666

Genes: WP_000347235.1, EC2730350_RS01960, EC2730350_RS16665, EC2730350_RS00800

Subsystem: Cholesterol metabolism